# Oxidative phosphorylation - Candidatus Liberibacter asiaticus Ishi-1
KEGG pathway lat00190
Organism: Candidatus Liberibacter asiaticus Ishi-1 (Prokaryotes > Bacteria > Alphaproteobacteria > Liberibacter)
Derived from the reference map by orthology, which does not show that the pathway is active here.
Only part of this genome's gene assignments is listed here.
Class: Metabolism > Energy metabolism

[Reactions]
* Succinate + Quinone => Fumarate + Hydroquinone. Quinone + Succinate <=> Hydroquinone + Fumarate (R02164, EC 1.3.5.1). Catalysed by succinate dehydrogenase flavoprotein subunit: sdhA (CGUJ_04725); succinate dehydrogenase iron-sulfur subunit: sdhB (CGUJ_04730); succinate dehydrogenase cytochrome b subunit: sdhC (CGUJ_04715); succinate dehydrogenase membrane anchor subunit: sdhD (CGUJ_04720).
* Ubiquinone + NADH + H+ => Ubiquinol + NAD+. Ubiquinone + NADH + H+ + 4 H+ <=> Ubiquinol + NAD+ + 4 H+ (R11945, EC 7.1.1.2). Catalysed by NADH-quinone oxidoreductase subunit A: nuoA (CGUJ_03735); NADH-quinone oxidoreductase subunit B: nuoB (CGUJ_03740); NADH-quinone oxidoreductase subunit C: nuoC (CGUJ_03745); NADH-quinone oxidoreductase subunit D: nuoD (CGUJ_03750); NADH-quinone oxidoreductase subunit E: nuoE (CGUJ_03755); NADH-quinone oxidoreductase subunit F: nuoF (CGUJ_03765); NADH-quinone oxidoreductase subunit G: nuoG (CGUJ_03770); NADH-quinone oxidoreductase subunit H: nuoH (CGUJ_03775); NADH-quinone oxidoreductase subunit I: nuoI (CGUJ_03780); NADH-quinone oxidoreductase subunit J: nuoJ (CGUJ_03785); NADH-quinone oxidoreductase subunit K: nuoK (CGUJ_03795); NADH-quinone oxidoreductase subunit L: nuoL (CGUJ_03800); NADH-quinone oxidoreductase subunit M: nuoM (CGUJ_03805); NADH-quinone oxidoreductase subunit N: nuoN (CGUJ_03810).

[Other genes on the map]
* CGUJ_00585: inorganic pyrophosphatase [K01507; EC 3.6.1.1]
* atpA (CGUJ_02520): F0F1 ATP synthase subunit alpha [K02111; EC 7.1.2.2, 7.2.2.1]
* atpD (CGUJ_02510): F0F1 ATP synthase subunit beta [K02112; EC 7.1.2.2, 7.2.2.1]
* atpH (CGUJ_02525): F-type H+-transporting ATPase subunit delta [K02113]
* atpC (CGUJ_02505): F-type H+-transporting ATPase subunit epsilon [K02114]
* atpG (CGUJ_02515): F-type H+-transporting ATPase subunit gamma [K02115]
* CGUJ_01225: protoheme IX farnesyltransferase [K02257; EC 2.5.1.141]
* cyoA (CGUJ_01795): ubiquinol oxidase subunit II [K02297; EC 7.1.1.3]
* cyoB (CGUJ_01790): cytochrome O ubiquinol oxidase subunit I [K02298; EC 7.1.1.3]
* cyoC (CGUJ_01785): cytochrome o ubiquinol oxidase subunit III [K02299]
* cyoD (CGUJ_01780): cytochrome o ubiquinol oxidase subunit IV [K02300]

[Modules complete in this genome]
* NADH:quinone oxidoreductase, prokaryotes (M00144)
* Succinate dehydrogenase, prokaryotes (M00149)
* Cytochrome o ubiquinol oxidase (M00417)
* F-type ATPase, prokaryotes and chloroplasts (M00157)
